One subsystem of Prevotella melaninogenica ATCC 25845 (Bhagyasri20/ScRNA_seq), a genome-scale metabolic model of Prevotella melaninogenica ATCC 25845: 17 reactions and 14 genes.
The model file names no subsystems; reactions are grouped by the subsystem or pathway that their identifiers have in BiGG, VMH, KEGG or MetaCyc, so a group may be only a fragment of its pathway.

1. Carbamoyl-Phosphate Synthase (Glutamine-Hydrolysing), EC 6.3.5.5
   2 ATP-energy + L-glutamine + H2O + Bicarbonate -> 2 ADP + Carbamoyl phosphate + L-glutamate + 2 H+ + phosphate  (cytosol)
   Genes: 553174.6.861_1.peg or 553174.6.862_4.peg
   Rhea 18633, 18634; KEGG R00575; MetaNetX MNXR96485

2. N-acetylornithine carbamoyltransferase
   N(2)-acetyl-L-ornithine + Carbamoyl phosphate -> N-Acetyl-L-citrulline + phosphate + H+  (cytosol)
   Genes: g.2241.peg.639
   Rhea 18609, 18610; KEGG R07245; MetaNetX MNXR110930

3. L-Erythro-4-Hydroxyglutamate:2-Oxoglutarate Aminotransferase, EC 2.6.1.23
   2-Oxoglutarate + Erythro-4-hydroxy-L-glutamate(1-) -> 4-hydroxy-2-oxoglutarate(2-) + L-glutamate  (cytosol)
   Genes: g.2241.peg.1134 or g.2241.peg.391
   Rhea 10480, 10481; KEGG R03266; MetaNetX MNXR148082

4. L-Glutamate 5-Semialdehyde Dehydratase (Spontaneous)
   L-Glutamate 5-semialdehyde -> 1-Pyrroline-5-carboxylate + H+ + H2O  (cytosol)
   Rhea 28234, 28235; KEGG R03314; MetaNetX MNXR153703

5. Aminobutyraldehyde Dehydrogenase, EC 1.2.1.-, 1.2.1.19, 1.2.1.3
   4-Aminobutanal + H2O + NAD+ -> 4-Aminobutanoate + 2 H+ + NADH  (cytosol)
   Genes: g.2241.peg.521
   Rhea 19105, 19106; KEGG R02549; MetaNetX MNXR95191

6. Argininosuccinate Lyase, EC 4.3.2.1
   N(omega)-(L-Arginino)succinate <-> L-arginine + Fumarate  (cytosol)
   Genes: 553174.6.1143_25.peg
   Rhea 24020, 24021; KEGG R01086; MetaNetX MNXR138059

7. Arginine decarboxylase, EC 4.1.1.19
   L-arginine + H+ -> Agmatinium(2+) + CO2  (cytosol)
   Genes: g.2241.peg.379
   Rhea 17641, 17642; KEGG R00566; MetaNetX MNXR95940

8. Agmantine deiminase
   Agmatinium(2+) + H2O -> N-Carbamoylputrescine + Ammonium  (cytosol)
   Genes: g.2241.peg.2301
   Rhea 18037, 18038; KEGG R01416; MetaNetX MNXR95529

9. N-Carbamoylputrescine amidase
   2 H+ + H2O + N-Carbamoylputrescine -> CO2 + Ammonium + Putrescine  (cytosol)
   Rhea 22284, 22285; KEGG R01152; MetaNetX MNXR96800

10. Methylthioadenosine nucleosidase, EC 3.2.2.16, 3.2.2.9
   5-Methylthioadenosine + H2O -> 5-Methylthio-D-ribose + Adenine  (cytosol)
   Genes: g.2241.peg.1416 and g.2241.peg.1416
   Rhea 13617, 13618; KEGG R01401; MetaNetX MNXR191995

11. Ornithine Decarboxylase, EC 4.1.1.17
   H+ + L-Ornithine -> CO2 + Putrescine  (cytosol)
   Genes: g.2241.peg.347 or g.2241.peg.2307
   Rhea 22964, 22965; KEGG R00670; MetaNetX MNXR102209

12. Spermidine acetyltransferase, EC 2.3.1.57
   Acetyl-CoA + Spermidine -> CoA + H+ + N(1)-acetylspermidinium(2+)  (cytosol)
   Genes: g.2241.peg.1535
   Rhea 28150, 28151; MetaNetX MNXR188856

13. Spermidine acetyltransferase (N8), EC 2.3.1.57, 2.6.1.29
   Acetyl-CoA + Spermidine -> CoA + H+ + N(8)-acetylspermidinium(2+)  (cytosol)
   Genes: g.2241.peg.1535
   Rhea 28270, 28271; MetaNetX MNXR188858

14. Gamma-glutamyl-gamma aminobutyric acid dehydrogenase, NAD
   Gamma-glutamyl-gamma-butyraldehyde + H2O + NAD+ <-> Gamma-glutamyl-gamma aminobutyric acid + 2 H+ + NADH  (cytosol)
   Genes: g.2241.peg.521
   Rhea 42340, 42341; KEGG R07417; MetaNetX MNXR111060

15. N-succinyl-L-citrulline desuccinylase (spontaneous)
   H2O + N-succinyl-L-citrulline -> L-citrulline + H+ + Succinate  (cytosol)

16. Putative succinylornthine synthesis (hypothetical reaction)
   L-Ornithine + Succinate -> H2O + N2-Succinyl-L-ornithine  (cytosol)
   MetaNetX MNXR205809

17. 1-Pyrroline-4-hydroxy-2-carboxylate aminohydrolase (decyclizing)
   1-Pyrroline-4-hydroxy-2-carboxylate + H+ + H2O <-> 2,5-Dioxopentanoate + Ammonium  (cytosol)
   Genes: g.2241.peg.605
   Rhea 10560, 10561; KEGG R02280; MetaNetX MNXR107426

Genes: g.2241.peg.2301, g.2241.peg.379, 553174.6.861_1.peg, 553174.6.862_4.peg, g.2241.peg.1134, g.2241.peg.391, g.2241.peg.521, 553174.6.1143_25.peg, g.2241.peg.1416, g.2241.peg.347, g.2241.peg.2307, g.2241.peg.1535, g.2241.peg.639, g.2241.peg.605

Subsystem: Arginine and proline metabolism